Nostoc-punctiforme (paromita98/RECONSTRUCTION-OF-GENOME-SCALE-METABOLIC-MODEL): C4 photosynthetic carbon assimilation cycle, NAD-ME type
Organism: Nostoc punctiforme
14 reactions and 11 genes.

- H+ + H2CO3 <=> H2O + CO2 in the cytosol. carbonate hydro-lyase (carbon-dioxide-forming) (EC 4.2.1.1), encoded by NC_010628_1_4848748_4847252 and NC_010628_1_6156274_6157455 and NC_010628_1_6850751_6850233 and NC_010628_1_6851448_6850861 and NC_010628_1_6939823_6939242.
- NAD + L-Malate => CO2 + Pyruvate + NADH in the cytosol. (S)-malate:NAD+ oxidoreductase (decarboxylating) (EC 1.1.1.38), encoded by NC_010628_1_1214588_1215763.
- Phosphate + Pyruvate + ATP => PPi + 2 H+ + AMP + Phosphoenolpyruvate in the cytosol. ATP:pyruvate,phosphate phosphotransferase (EC 2.7.9.1), no gene assigned.
- H2O + CO2 + Phosphoenolpyruvate => Phosphate + H+ + Oxaloacetate in the cytosol. phosphate:oxaloacetate carboxy-lyase (adding phosphate;phosphoenolpyruvate-forming) (EC 4.1.1.31), encoded by NC_010628_1_6741841_6744951.
- H+ + Oxaloacetate => CO2 + Pyruvate in the cytosol. oxaloacetate carboxy-lyase (pyruvate-forming) (EC 1.1.1.38), encoded by NC_010628_1_1214588_1215763.
- 2-Oxoglutarate + L-Alanine <=> Pyruvate + L-Glutamate in the cytosol. L-Alanine:2-oxoglutarate aminotransferase (EC 2.6.1.2), no gene assigned.
- 2-Oxoglutarate + L-Aspartate <=> L-Glutamate + Oxaloacetate in the cytosol. L-Aspartate:2-oxoglutarate aminotransferase (EC 2.6.1.1), encoded by NC_010628_1_241149_239992.
- 2-Oxoglutarate + L-Phenylalanine <=> L-Glutamate + Phenylpyruvate in the cytosol. L-Phenylalanine:2-oxoglutarate aminotransferase (EC 2.6.1.1, 2.6.1.57, 2.6.1.27), encoded by NC_010628_1_241149_239992 or NC_010628_1_4978524_4977415.
- 2-Oxoglutarate + L-Tyrosine <=> L-Glutamate + p-hydroxyphenylpyruvate in the cytosol. L-Tyrosine:2-oxoglutarate aminotransferase (EC 2.6.1.1), encoded by NC_010628_1_241149_239992 or NC_010628_1_4978524_4977415.
- 2-Oxoglutarate + L-Cysteine <=> L-Glutamate + Mercaptopyruvate in the cytosol. L-Cysteine:2-oxoglutarate aminotransferase (EC 2.6.1.1), encoded by NC_010628_1_241149_239992 or NC_010628_1_5222680_5223762.
- 2-Oxoglutarate + L-Cysteate <=> L-Glutamate + 3-Sulfopyruvate in the cytosol. L-Cysteate:2-oxoglutarate aminotransferase (EC 2.6.1.1), encoded by NC_010628_1_241149_239992.
- 2-Oxoglutarate + 3-Sulfinoalanine <=> L-Glutamate + 3-Sulfinopyruvate in the cytosol. 3-Sulfino-L-alanine:2-oxoglutarate aminotransferase (EC 2.6.1.1), encoded by NC_010628_1_241149_239992.
- 2-Oxoglutarate + (2S,4R)-2-amino-4-hydroxypentanedioate <=> L-Glutamate + (2R)-2-hydroxy-4-oxopentanedioate in the cytosol. L-erythro-4-Hydroxyglutamate:2-oxoglutarate aminotransferase (EC 2.6.1.1), encoded by NC_010628_1_241149_239992.
- NAD + L-Malate <=> H+ + NADH + Oxaloacetate in the cytosol. (S)-malate:NAD+ oxidoreductase (EC 1.1.1.37), encoded by NC_010628_1_4950646_4949783.